Ascorbate and aldarate metabolism in Aliivibrio salmonicida (strain LFI1238)
Subsystem of Path2Models BMID000000141754, a genome-scale metabolic model of Aliivibrio salmonicida (strain LFI1238). It holds 3 reactions and 4 genes.
The model assigns no subsystems; reactions are grouped by the KEGG pathway of their KEGG reaction, so a group may be only a fragment of its pathway. Arrows are two-way because the pipeline did not curate directions.

reaction | equation | compartment | EC | gene rule | PMID
2,5-dioxopentanoate:NADP+ 5-oxidoreductase | H2O + NADP(+) + 2,5-dioxopentanoate ⇌ 2 H(+) + 2-oxoglutarate + NADPH | intracellular | 1.2.1.-, 1.2.1.26, 1.2.1.3 | VSAL_I0877 | -
R07671 | ascorbate + Protein N(pi)-phospho-L-histidine ⇌ Protein histidine + L-ascorbate-6-phosphate | intracellular | 2.7.1.69 | VSAL_II0823 or VSAL_II0824 or VSAL_II0825 | -
D-Glucuronolactone:NAD+ oxidoreductase | 3 H(+) + NADH(2-) + D-glucarate ⇌ D-glucurono-6,3-lactone + 2 H2O + NAD(+) | intracellular | 1.2.1.3 | VSAL_I0877 | -

Genes: VSAL_I0877, VSAL_II0823, VSAL_II0824, VSAL_II0825